One subsystem of CAG-269_sp904419495 (ParkinsonLab/Chicken_microbiome), a genome-scale metabolic model of an organism or community that the file does not name: 7 reactions and 2 genes.

reaction | equation | compartment | EC | gene rule | PMID
sn-Glycerol-3-phosphate:NAD+ 2-oxidoreductase | H+ + NADH + Glycerone-phosphate => NAD + Glycerol-3-phosphate | cytosol | 1.1.1.94 | k141_634_3698_4648 | -
sn-Glycerol-3-phosphate:NADP+ 2-oxidoreductase | H+ + NADPH + Glycerone-phosphate => NADP + Glycerol-3-phosphate | cytosol | 1.1.1.94 | k141_634_3698_4648 | -
alpha-D-Glucose 1-phosphate 1,6-phosphomutase | Glucose-1-phosphate <=> D-glucose-6-phosphate | cytosol | 5.4.2.2, 2.7.5.1 | k141_895_12046_13572 | -
D-Ribose 1,5-phosphomutase | Ribose 1-phosphate <=> ribose-5-phosphate | cytosol | 5.4.2.2, 2.7.5.1 | k141_895_12046_13572 | -
alpha-D-Hexose 1-phosphate 1,6-phosphomutase | alpha-D-Hexose 1-phosphate <=> alpha-D-Hexose 6-phosphate | cytosol | 5.4.2.2, 2.7.5.1 | k141_895_12046_13572 | -
alpha-D-glucose 1,6-phosphomutase | Glucose-1-phosphate <=> beta-D-Glucose 6-phosphate | cytosol | 5.4.2.2, 2.7.5.1 | k141_895_12046_13572 | -
D-Ribose 1,5-phosphomutase | Ribose 1-phosphate <=> alpha-D-Ribose 5-phosphate | cytosol | 5.4.2.2, 2.7.5.1 | k141_895_12046_13572 | -

Genes: k141_634_3698_4648, k141_895_12046_13572

Subsystem: glucosylglycerol biosynthesis